A KEGG organism pathway
Organism: Nostoc sp. NIES-3756 (Prokaryotes > Bacteria > Cyanobacteriota > Nostoc)
Projected from a reference pathway through KEGG orthologs, so not all of it need apply to this organism.

[Reaction sequence 1]
(1) D-Glucose 1-phosphate => dTDP-glucose. dTTP + D-Glucose 1-phosphate <=> Diphosphate + dTDP-glucose (R02328, EC 2.7.7.24). Catalysed by glucose-1-phosphate thymidylyltransferase: rfbA (NOS3756_44040).
(2) dTDP-glucose => dTDP-4-oxo-6-deoxy-D-glucose. dTDP-glucose <=> dTDP-4-oxo-6-deoxy-D-glucose + H2O (R06513, EC 4.2.1.46). Catalysed by dTDP-glucose 4,6-dehydratase: rfbB (NOS3756_02550).
(3) dTDP-4-oxo-6-deoxy-D-glucose <=> dTDP-4-dehydro-beta-L-rhamnose (R06514, EC 5.1.3.13). Catalysed by dTDP-4-dehydrorhamnose 3,5-epimerase: NOS3756_39090.
(4) dTDP-4-dehydro-beta-L-rhamnose => dTDP-L-rhamnose. dTDP-L-rhamnose + NADP+ <=> dTDP-4-dehydro-beta-L-rhamnose + NADPH + H+ (R02777, EC 1.1.1.133). Catalysed by dTDP-4-dehydrorhamnose reductase: NOS3756_15260.

[Reaction sequence 2]
(1) GDP-mannose => GDP-4-dehydro-6-deoxy-D-mannose. GDP-mannose <=> GDP-4-dehydro-6-deoxy-D-mannose + H2O (R00888, EC 4.2.1.47). Catalysed by GDPmannose 4,6-dehydratase: NOS3756_10800, NOS3756_13940.
(2) GDP-4-dehydro-6-deoxy-D-mannose => GDP-L-fucose. GDP-L-fucose + NADP+ <=> GDP-4-dehydro-6-deoxy-D-mannose + NADPH + H+ (R05692, EC 1.1.1.271). Catalysed by GDP-L-fucose synthase: NOS3756_10790.

[Further reactions]
- UDP-glucose => UDP-glucuronate. UDP-glucose + H2O + 2 NAD+ <=> UDP-glucuronate + 2 NADH + 2 H+ (R00286, EC 1.1.1.22). Catalysed by UDPglucose 6-dehydrogenase: NOS3756_47600.
- D-glycero-beta-D-manno-Heptose 1,7-bisphosphate => D-glycero-beta-D-manno-Heptose 1-phosphate. D-glycero-beta-D-manno-Heptose 1,7-bisphosphate + H2O <=> D-glycero-beta-D-manno-Heptose 1-phosphate + Orthophosphate (R05647, EC 3.1.3.82). Catalysed by D-glycero-D-manno-heptose 1,7-bisphosphate phosphatase: NOS3756_57080.
- D-Glucose 1-phosphate <=> CDP-glucose. CTP + D-Glucose 1-phosphate <=> Diphosphate + CDP-glucose (R00956, EC 2.7.7.33). Catalysed by glucose-1-phosphate cytidylyltransferase: NOS3756_39040.
- D-glycero-alpha-D-manno-Heptose 1,7-bisphosphate => D-glycero-alpha-D-manno-Heptose 1-phosphate. D-glycero-alpha-D-manno-Heptose 1,7-bisphosphate + H2O <=> D-glycero-alpha-D-manno-Heptose 1-phosphate + Orthophosphate (R09771, EC 3.1.3.83). Catalysed by D-glycero-D-manno-heptose 1,7-bisphosphate phosphatase: NOS3756_57080.
- UDP-N-acetyl-alpha-D-glucosamine <=> UDP-N-acetyl-D-mannosamine (R00420, EC 5.1.3.14). Catalysed by UDP-N-acetylglucosamine 2-epimerase (non-hydrolysing): NOS3756_11500.
- D-Mannose 1-phosphate <=> GDP-mannose. GTP + D-Mannose 1-phosphate <=> Diphosphate + GDP-mannose (R00885, EC 2.7.7.13). Catalysed by mannose-1-phosphate guanylyltransferase: NOS3756_46210; mannose-1-phosphate guanylyltransferase: NOS3756_09500; mannose-1-phosphate guanylyltransferase / phosphomannomutase: NOS3756_26590.
- D-Glucose 1-phosphate <=> UDP-glucose. UTP + D-Glucose 1-phosphate <=> Diphosphate + UDP-glucose (R00289, EC 2.7.7.9). Catalysed by UTP--glucose-1-phosphate uridylyltransferase: NOS3756_21850; UTP---glucose-1-phosphate uridylyltransferase: NOS3756_46210.
- N-Acetyl-alpha-D-glucosamine 1-phosphate => UDP-N-acetyl-alpha-D-glucosamine. UTP + N-Acetyl-alpha-D-glucosamine 1-phosphate <=> Diphosphate + UDP-N-acetyl-alpha-D-glucosamine (R00416, EC 2.7.7.23). Catalysed by bifunctional UDP-N-acetylglucosamine pyrophosphorylase / glucosamine-1-phosphate N-acetyltransferase: NOS3756_30630.

This pathway is O-Antigen nucleotide sugar biosynthesis - Nostoc sp. NIES-3756.
KEGG pathway non00541
Class: Metabolism > Glycan biosynthesis and metabolism

[Modules complete in this genome]
- dTDP-L-Rha biosynthesis, Glc-1P => dTDP-L-Rha (M00793)
- GDP-L-Fuc biosynthesis, GDP-Man => GDP-L-Fuc (M01016)
